Cardiolipin Biosynthesis CL(a-13:0/i-20:0/a-15:0/a-13:0) (SMP0047873, PW048779)

Organism: Homo sapiens
Category: Disease

Description
Cardiolipin (CL) is an important component of the inner mitochondrial membrane where it constitutes about 20% of the total lipid composition. It is essential for the optimal function of numerous enzymes that are involved in mitochondrial energy metabolism. (Wikipedia) Cardiolipin biosynthesis occurs mainly in the mitochondria, but there also exists an alternative synthesis route for CDP-diacylglycerol that takes place in the endoplasmic reticulum. This second route may supplement this pathway. All membrane-localized enzymes are coloured dark green in the image. First, dihydroxyacetone phosphate (or glycerone phosphate) from glycolysis is used by the cytosolic enzyme glycerol-3-phosphate dehydrogenase [NAD(+)] to synthesize sn-glycerol 3-phosphate. Second, the mitochondrial outer membrane enzyme glycerol-3-phosphate acyltransferase esterifies an acyl-group to the sn-1 position of sn-glycerol 3-phosphate to form 1-acyl-sn-glycerol 3-phosphate (lysophosphatidic acid or LPA). Third, the enzyme 1-acyl-sn-glycerol-3-phosphate acyltransferase converts LPA into phosphatidic acid (PA or 1,2-diacyl-sn-glycerol 3-phosphate) by esterifying an acyl-group to the sn-2 position of the glycerol backbone. PA is then transferred to the inner mitochondrial membrane to continue cardiolipin synthesis. Fourth, magnesium-dependent phosphatidate cytidylyltransferase catalyzes the conversion of PA into CDP-diacylglycerol. Fifth, CDP-diacylglycerol--glycerol-3-phosphate 3-phosphatidyltransferase synthesizes phosphatidylglycerophosphate (PGP). Sixth, phosphatidylglycerophosphatase and protein-tyrosine phosphatase dephosphorylates PGP to form phosphatidylglycerol (PG). Last, cardiolipin synthase catalyzes the synthesis of cardiolipin by transferring a phosphatidyl group from a second CDP-diacylglycerol to PG. It requires a divalent metal cation cofactor. Newly synthesized cardiolipins undergo remodeling, a process carried out by the enzyme tafazzin. A mutated tafazzin gene disrupts this post-synthetic remodeling and causes Barth syndrome (BTHS), an X-linked human disease (PMID: 16973164). BTHS patients seem to lack acyl specificity and consequently, many potential cardiolipin species can exist (PMID: 16226238).

Steps
1. NADH + Dihydroxyacetone phosphate + Hydrogen Ion => NAD + Glycerol 3-phosphate; enzyme: Glycerol-3-phosphate dehydrogenase [NAD(+)], cytoplasmic (GPD1)
2. Anteisotridecanoyl-CoA + Glycerol 3-phosphate => Coenzyme A + LPA(a-13:0/0:0); enzyme: Glycerol-3-phosphate acyltransferase 1, mitochondrial (GPAM)
3. LPA(a-13:0/0:0) + Isoeicosanoyl-CoA => Coenzyme A + PA(a-13:0/i-20:0); enzyme: 1-acyl-sn-glycerol-3-phosphate acyltransferase epsilon (AGPAT5)
4. Cytidine triphosphate + PA(a-13:0/i-20:0) => CDP-DG(a-13:0/i-20:0) + Pyrophosphate; enzyme: Phosphatidate cytidylyltransferase 2 (CDS2); EC 2.7.7.41
5. CDP-DG(a-13:0/i-20:0) + Glycerol 3-phosphate => Cytidine monophosphate + PGP(a-13:0/i-20:0); enzyme: CDP-diacylglycerol--glycerol-3-phosphate 3-phosphatidyltransferase, mitochondrial (PGS1); EC 2.7.8.5
6. Water + PGP(a-13:0/i-20:0) => PG(a-13:0/i-20:0) + Phosphate; enzyme: Phosphatidylglycerophosphatase and protein-tyrosine phosphatase 1 (PTPMT1)
7. PG(a-13:0/i-20:0) + CDP-DG(a-15:0/a-13:0) => Cytidine monophosphate + CL(a-13:0/i-20:0/a-15:0/a-13:0); enzyme: Cardiolipin synthase (CRLS1)

Linked pathways
Glycolysis via Dihydroxyacetone phosphate

Proteins
Phosphatidate cytidylyltransferase 2 (CDS2, O95674); Cardiolipin synthase (CRLS1, Q9UJA2); CDP-diacylglycerol--glycerol-3-phosphate 3-phosphatidyltransferase, mitochondrial (PGS1, Q32NB8); Glycerol-3-phosphate acyltransferase 1, mitochondrial (GPAM, Q9HCL2); Glycerol-3-phosphate dehydrogenase [NAD(+)], cytoplasmic (GPD1, P21695); Phosphatidylglycerophosphatase and protein-tyrosine phosphatase 1 (PTPMT1, Q8WUK0); 1-acyl-sn-glycerol-3-phosphate acyltransferase epsilon (AGPAT5, Q9NUQ2)

Metabolites
Anteisotridecanoyl-CoA; CDP-DG(a-13:0/i-20:0); CDP-DG(a-15:0/a-13:0); CL(a-13:0/i-20:0/a-15:0/a-13:0); Coenzyme A; Cytidine monophosphate; Cytidine triphosphate; Dihydroxyacetone phosphate; Glycerol 3-phosphate; Hydrogen Ion; Isoeicosanoyl-CoA; LPA(a-13:0/0:0); NAD; NADH; PA(a-13:0/i-20:0); PG(a-13:0/i-20:0); PGP(a-13:0/i-20:0); Phosphate; Pyrophosphate; Water

References
PMID 16678169, PMID 21173190, PMID 22409430, PMID 18238778, PMID 16460752, PMID 24549054, PMID 7772607, PMID 14702039, PMID 17974005